One subsystem of KBase model GCF_000020165.1, a genome-scale metabolic model of Clostridium botulinum B str. Eklund 17B (NRP): 18 reactions and 15 genes.
The model file names no subsystems; reactions are grouped by the subsystem or pathway that their identifiers have in BiGG, VMH, KEGG or MetaCyc, so a group may be only a fragment of its pathway.

1. N2-Acetyl-L-ornithine:2-oxoglutarate aminotransferase, EC 2.6.1.11
   2-Oxoglutarate + N-Acetylornithine ⇌ L-Glutamate + 2-Acetamido-5-oxopentanoate  (cytosol)
   Genes: CLL_RS18445 and CLL_RS32535
   KEGG R02283

2. ATP:L-glutamate 5-phosphotransferase, EC 2.7.2.11
   ATP + L-Glutamate ⇌ ADP + L-Glutamyl 5-phosphate  (cytosol)
   Genes: CLL_RS17880
   KEGG R00239

3. L-glutamate-5-semialdehyde:NADP+ 5-oxidoreductase (phosphorylating), EC 1.2.1.41
   NADPH + H+ + L-Glutamyl 5-phosphate → NADP + Phosphate + L-Glutamate5-semialdehyde  (cytosol)
   Genes: CLL_RS17885
   KEGG R03313

4. L-glutamate 5-semialdehyde dehydratase (spontaneous)
   L-Glutamate5-semialdehyde → H2O + H+ + 1-Pyrroline-5-carboxylate  (cytosol)
   KEGG R03314

5. L-Proline:NADP+ 5-oxidoreductase, EC 1.5.1.2
   NADP + L-Proline ⇌ NADPH + 2 H+ + 1-Pyrroline-5-carboxylate  (cytosol)
   Genes: CLL_RS34755
   KEGG R01251

6. L-Proline:NAD+ 5-oxidoreductase, EC 1.5.1.2
   NAD + L-Proline ⇌ NADH + 2 H+ + 1-Pyrroline-5-carboxylate  (cytosol)
   Genes: CLL_RS34755
   KEGG R01248

7. Acetyl-CoA:L-glutamate N-acetyltransferase, EC 2.3.1.1
   Acetyl-CoA + L-Glutamate → CoA + H+ + N-Acetyl-L-glutamate  (cytosol)
   Genes: CLL_RS32525
   KEGG R00259

8. N2-Acetyl-L-ornithine:L-glutamate N-acetyltransferase, EC 2.3.1.35
   L-Glutamate + N-Acetylornithine ⇌ Ornithine + N-Acetyl-L-glutamate  (cytosol)
   Genes: CLL_RS32525
   KEGG R02282

9. N2-Acetyl-L-ornithine amidohydrolase, EC 3.5.1.14, 3.5.1.16
   H2O + N-Acetylornithine ⇌ Acetate + Ornithine  (cytosol)
   Genes: CLL_RS20615
   KEGG R00669

10. Carbamoyl-phosphate:L-ornithine carbamoyltransferase, EC 2.1.3.3
   Ornithine + Carbamoylphosphate → Phosphate + H+ + Citrulline  (cytosol)
   Genes: CLL_RS32540 and CLL_RS20620
   KEGG R01398

11. L-ornithine carboxy-lyase (putrescine-forming), EC 4.1.1.17
   Ornithine + H+ → CO2 + Putrescine  (cytosol)
   KEGG R00670

12. ATP:N-acetyl-L-glutamate 5-phosphotransferase, EC 2.7.2.8
   ATP + N-Acetyl-L-glutamate ⇌ ADP + n-acetylglutamyl-phosphate  (cytosol)
   Genes: CLL_RS32530
   KEGG R02649

13. N-acetyl-L-glutamate-5-semialdehyde:NADP+ 5-oxidoreductase (phosphrylating), EC 1.2.1.38
   NADPH + H+ + n-acetylglutamyl-phosphate → NADP + Phosphate + 2-Acetamido-5-oxopentanoate  (cytosol)
   Genes: CLL_RS32520
   KEGG R03443

14. 4-Guanidinobutanamide amidohydrolase, EC 3.5.1.4
   H2O + 4-Guanidinobutanamide → NH3 + 4-Guanidinobutanoate  (cytosol)
   Genes: CLL_RS33485
   KEGG R03180

15. L-arginine carboxy-lyase (agmatine-forming), EC 4.1.1.19
   L-Arginine + H+ → CO2 + Agmatine  (cytosol)
   Genes: CLL_RS22480
   KEGG R00566

16. Agmatine amidinohydrolase, EC 3.5.3.11
   H2O + Agmatine → Urea + Putrescine  (cytosol)
   Genes: CLL_RS22505
   KEGG R01157

17. 4-Aminobutyraldehyde:NAD+ oxidoreductase, EC 1.2.1.3
   H2O + NADP + 4-Aminobutanal → NADPH + 2 H+ + GABA  (cytosol)
   Genes: CLL_RS25630
   KEGG R01986

18. 4-aminobutanal:NAD+ 1-oxidoreductase, EC 1.2.1.-, 1.2.1.19, 1.2.1.3
   H2O + NAD + 4-Aminobutanal → NADH + 2 H+ + GABA  (cytosol)
   Genes: CLL_RS25630
   KEGG R02549

Genes: CLL_RS17880, CLL_RS32525, CLL_RS18445, CLL_RS32535, CLL_RS33485, CLL_RS22480, CLL_RS32530, CLL_RS34755, CLL_RS20615, CLL_RS22505, CLL_RS25630, CLL_RS17885, CLL_RS32520, CLL_RS32540, CLL_RS20620

Subsystem: Arginine and proline metabolism